One subsystem of KBase model GCF_000183405.1, a genome-scale metabolic model of Calditerrivibrio nitroreducens DSM 19672: 12 reactions and 11 genes.
The model file names no subsystems; reactions are grouped by the subsystem or pathway that their identifiers have in BiGG, VMH, KEGG or MetaCyc, so a group may be only a fragment of its pathway.

1. ATP:L-aspartate 4-phosphotransferase, EC 2.7.2.4
   ATP + L-Aspartate <=> ADP + 4-Phospho-L-aspartate  (cytosol)
   Genes: CALNI_RS04345
   KEGG R00480

2. L-Aspartate-4-semialdehyde:NADP+ oxidoreductase (phosphorylating), EC 1.2.1.11
   NADPH + H+ + 4-Phospho-L-aspartate => NADP + Phosphate + L-Aspartate4-semialdehyde  (cytosol)
   Genes: CALNI_RS04980
   KEGG R02291

3. L-Homoserine:NAD+ oxidoreductase, EC 1.1.1.3
   NAD + L-Homoserine <=> NADH + H+ + L-Aspartate4-semialdehyde  (cytosol)
   Genes: CALNI_RS04335
   KEGG R01773

4. L-Homoserine:NADP+ oxidoreductase, EC 1.1.1.3
   NADP + L-Homoserine <=> NADPH + H+ + L-Aspartate4-semialdehyde  (cytosol)
   Genes: CALNI_RS04335
   KEGG R01775

5. ATP:(R)-glycerate 3-phosphotransferase, EC 2.7.1.31
   ATP + Glycerate <=> ADP + H+ + 3-Phosphoglycerate  (cytosol)
   Genes: CALNI_RS02095
   KEGG R01514

6. 3-Phospho-D-glycerate:NAD+ 2-oxidoreductase, EC 1.1.1.95
   NAD + 3-Phosphoglycerate <=> NADH + H+ + 3-Phosphonooxypyruvate  (cytosol)
   Genes: CALNI_RS01010 and CALNI_RS05660
   KEGG R01513

7. 5,10-Methylenetetrahydrofolate:glycine hydroxymethyltransferase, EC 2.1.2.1
   H2O + Glycine + 5-10-Methylenetetrahydrofolate <=> L-Serine + Tetrahydrofolate  (cytosol)
   Genes: CALNI_RS02960
   KEGG R00945

8. L-serine hydro-lyase [adding 1-C-(indol-3-yl)glycerol 3-phosphate; L-tryptophan and glyceraldehyde-3-phosphate-forming], EC 4.2.1.20
   L-Serine + Indoleglycerol phosphate => H2O + L-Tryptophan + Glyceraldehyde3-phosphate  (cytosol)
   Genes: CALNI_RS04915 and CALNI_RS04910
   KEGG R02722

9. L-serine ammonia-lyase, EC 4.2.1.13, 4.3.1.17, 4.3.1.19
   NH3 + Pyruvate => L-Serine  (cytosol)
   KEGG R00220

10. ATP:L-homoserine O-phosphotransferase, EC 2.7.1.39
   ATP + L-Homoserine => ADP + H+ + O-Phospho-L-homoserine  (cytosol)
   KEGG R01771

11. O-phospho-L-homoserine phosphate-lyase (adding water;L-threonine-forming), EC 4.2.3.1, 4.2.99.2
   H2O + O-Phospho-L-homoserine => Phosphate + L-Threonine  (cytosol)
   Genes: CALNI_RS06205
   KEGG R01466

12. L-threonine ammonia-lyase (2-oxobutanoate-forming), EC 4.3.1.19
   L-Threonine => NH3 + 2-Oxobutyrate  (cytosol)
   Genes: CALNI_RS00005
   KEGG R00996

Subsystem: Glycine, serine and threonine metabolism